One subsystem of blankName (saracardoso/Metabolic_Models), a genome-scale metabolic model of Homo sapiens: 73 reactions and 92 genes.

- 3alpha,7alpha,12alpha-trihydroxy-5beta-cholest-24-enoyl-CoA + H2O → (24R,25R)3alpha,7alpha,12alpha,24-tetrahydroxy-5beta-cholestanoyl-CoA in the mitochondria. MAR01644 (EC 4.2.1.107), encoded by ACAA1 and EHHADH and HSD17B4. PMID 10709654.
- (24R,25R)3alpha,7alpha,12alpha,24-tetrahydroxy-5beta-cholestanoyl-CoA + NAD+ ⇌ 3alpha,7alpha,12alpha-trihydroxy-5beta-24-oxocholestanoyl-CoA + H+ + NADH in the mitochondria. MAR01651 (EC 1.1.1.35, 1.1.1.211), encoded by HSD17B10 and HADHA and HADH. PMID 10709654.
- cholesterol-sulfate + H2O → cholesterol + H+ + sulfate in the cytosol. MAR01920 (EC 3.1.6.2), encoded by STS. PMID 1606923, 10049998. Closed in the default model.
- cholesterol + STAR → cholesterol-STAR in the cytosol. MAR01924, encoded by STARD7 or STARD8 or STARD13 or STAR or STARD9 or STARD4 or STARD5 or STARD6 or STARD10. PMID 15897605. Closed in the default model.
- cholesterol-STAR → cholesterol + STAR in the mitochondria. MAR01926, no gene assigned. PMID 16973755. Closed in the default model.
- cholesterol + H+ + NADPH + O2 → 22beta-hydroxycholesterol + H2O + NADP+ in the mitochondria. MAR01927 (EC 1.14.13.-), encoded by COQ6 or CYP2E1 or CYP4V2. PMID 9578606, 3024157. Closed in the default model.
- 22beta-hydroxycholesterol + H+ + NADPH + O2 → 20alpha,22beta dihydroxycholesterol + H2O + NADP+ in the mitochondria. MAR01928 (EC 1.14.15.16), encoded by CYP11A1. PMID 3024157, 9578606. Closed in the default model.
- 20alpha,22beta dihydroxycholesterol + H+ + NADPH + O2 → 2 H2O + isocaproic-aldehyde + NADP+ + pregnenolone in the mitochondria. MAR01929 (EC 1.14.15.16), encoded by CYP11A1. PMID 9578606, 3024157. Closed in the default model.
- cholesterol + H+ + NADPH + 2 O2 → 2 H2O + isocaproic-aldehyde + NADP+ + pregnenolone in the mitochondria. MAR07935 (EC 1.14.15.6), encoded by CYP11A1.
- H+ + NADPH + O2 + pregnenolone → 21-hydroxypregnenolone + H2O + NADP+ in the cytosol. Formation of 21-hydroxypregnenolone (EC 1.14.99.10), encoded by CYP21A2. Closed in the default model.
- 21-hydroxypregnenolone + NAD+ → 11-deoxycorticosterone + H+ + NADH in the cytosol. Formation of 11-deoxycorticosterone (EC 1.1.1.145, 5.3.3.1), encoded by HSD3B1 or HSD3B2.
- 17alpha-hydroxypregnenolone + H+ + NADPH + O2 → 17alpha,21-dihydroxypregnenolone + H2O + NADP+ in the cytosol. MAR01948 (EC 1.14.99.10), encoded by CYP21A2. Closed in the default model.
- 17alpha,21-dihydroxypregnenolone + NAD+ → 11-deoxycortisol + H+ + NADH in the cytosol. MAR01949 (EC 1.1.1.145, 5.3.3.1), encoded by HSD3B1 or HSD3B2. Closed in the default model.
- cortisol + H2O + NADP+ → 21-deoxycortisol + H+ + NADPH + O2 in the cytosol. MAR01990 (EC 1.14.99.10), encoded by CYP21A2.
- 21-deoxycortisol + H2O + NADP+ → 11beta-hydroxyprogesterone + H+ + NADPH + O2 in the cytosol. MAR01991 (EC 1.14.99.9), encoded by CYP17A1.
- 11beta-hydroxyprogesterone + H+ + NADPH + O2 → corticosterone + H2O + NADP+ in the cytosol. MAR01992 (EC 1.14.99.10), encoded by CYP21A2.
- 3alpha-hydroxy-5alpha-pregnan-20-one + NADP+ → 5alpha-pregnane-3,20-dione + H+ + NADPH in the cytosol. MAR02003 (EC 1.1.1.213), encoded by AKR1C2 or AKR1C1 or AKR1C3 or AKR1C4. Closed in the default model.
- 5alpha-pregnane-3,20-dione + NADP+ ⇌ H+ + NADPH + progesterone in the cytosol. MAR02002 (EC 1.3.1.30), encoded by SRD5A3 or SRD5A1 or SRD5A2.
- H+ + NADPH + O2 + progesterone → 11beta-hydroxyprogesterone + H2O + NADP+ in the cytosol. MAR01993 (EC 1.14.15.4), encoded by CYP11B1 or CYP11B2. Closed in the default model.
- H+ + NADPH + O2 + progesterone → 11-deoxycorticosterone + H2O + NADP+ in the cytosol. MAR02007 (EC 1.14.99.10), encoded by CYP21A2. PMID 3487786, 3038528. Closed in the default model.
- H+ + NADPH + progesterone → 20alpha-hydroxy-4-pregnen-3-one + NADP+ in the cytosol. MAR07976, encoded by AKR1C1.
- 20alpha-hydroxy-4-pregnen-3-one + NAD+ → H+ + NADH + progesterone in the cytosol. MAR10066, encoded by AKR1C1. PMID 11013348, 6935192, 10557352, 8172618. Closed in the default model.
- 5alpha-pregnane-3,20-dione + H+ + NADH ⇌ allopregnanolone + NAD+ in the cytosol. MAR02004 (EC 1.1.1.50), encoded by AKR1C4. PMID 12416991.
- allopregnanolone + H+ + NADH + O2 → 21-hydroxyallopregnanolone + H2O + NAD+ in the cytosol. MAR02005 (EC 1.14.99.10), encoded by CYP21A2. PMID 12376740.
- 11-deoxycorticosterone + H+ + NADPH + O2 → corticosterone + H2O + NADP+ in the mitochondria. MAR02009 (EC 1.14.15.4), encoded by CYP11B1 or CYP11B2. PMID 2592361, 1741400. Closed in the default model.
- corticosterone + H+ + NADPH + O2 → 18-hydroxycorticosterone + H2O + NADP+ in the mitochondria. MAR02010 (EC 1.14.15.5), encoded by CYP11B2. PMID 2592361, 2256920. Closed in the default model.
- 18-hydroxycorticosterone + H+ + NADPH + O2 → aldosterone + 2 H2O + NADP+ in the mitochondria. MAR02011 (EC 1.14.15.5), encoded by CYP11B2. PMID 2592361, 2256920. Closed in the default model.
- bilirubin + 2 UDP-glucuronate → bilirubin-bisglucuronoside + 2 UDP in the endoplasmic reticulum. MAR04766 (EC 2.4.1.17), encoded by UGT2B10 or UGT2A3 or UGT2B28 or UGT3A1 or UGT2B4 or UGT1A6 or UGT3A2 or UGT2B7 or UGT2A1 or UGT2B15 or UGT2B17 or UGT2B11 or UGT1A5 or UGT1A9 or UGT1A1 or UGT1A8 or UGT1A10 or UGT1A3 or UGT1A7 or UGT1A4. PMID 10575553, 12920162, 16399341. Closed in the default model.
- 2 3,5-diiodo-L-tyrosine + H2O2 → dehydroalanine + 2 H2O + thyroxine in the cytosol. MAR06795 (EC 1.11.1.8), encoded by TPO. Closed in the default model.
- 3,5-diiodo-L-tyrosine + 3-iodo-L-tyrosine + H2O2 → dehydroalanine + 2 H2O + triiodothyronine in the cytosol. MAR06796 (EC 1.11.1.8), encoded by TPO. Closed in the default model.
- NAD+ + pregnenolone → H+ + NADH + progesterone in the cytosol. MAR07930 (EC 5.3.3.1), encoded by HSD3B1 or HSD3B2.
- 11-deoxycorticosterone + H+ + NADPH + 2 O2 → aldosterone + 2 H2O + NADP+ in the mitochondria. MAR07934 (EC 1.14.15.5), encoded by CYP11B2.
- 17alpha-hydroxypregnenolone + H+ + NADPH + 0.5 O2 → acetaldehyde + dehydroepiandrosterone + H2O + NADP+ in the endoplasmic reticulum. MAR07936 (EC 1.14.99.9), encoded by CYP17A1. Closed in the default model.
- dehydroepiandrosterone + NAD+ → 4-androstene-3,17-dione + H+ + NADH in the endoplasmic reticulum. MAR07954 (EC 5.3.3.1), encoded by HSD3B1 or HSD3B2. Closed in the default model.
- 4-androstene-3,17-dione + NADPH + 2 O2 → estrone + formate + 2 H2O + NADP+ in the endoplasmic reticulum. MAR07940, encoded by CYP3A43 or CYP2D6 or CYP3A5 or CYP2C18 or CYP2E1 or CYP2J2 or CYP19A1 or CYP1B1 or CYP2C9 or CYP2C8 or CYP1A1 or CYP1A2 or CYP4B1 or CYP2U1 or CYP3A4 or CYP3A7 or CYP2S1 or CYP4F11 or CYP4Z1 or CYP4F12 or CYP4X1 or CYP4F8 or CYP2B6 or CYP2F1 or CYP2A13 or CYP2A7 or CYP2A6 or CYP3A7-CYP3A51P. Closed in the default model.
- estrone + UDP-glucuronate → estrone-glucuronide + UDP in the endoplasmic reticulum. MAR07962 (EC 2.4.1.17), encoded by UGT1A1 or UGT1A8 or UGT1A10. Closed in the default model.
- estrone + H+ + NADH → estradiol-17beta + NAD+ in the endoplasmic reticulum. MAR07968 (EC 1.1.1.62, 1.1.1.64), encoded by HSD17B6 or HSD17B2 or HSD17B1 or HSD17B7 or HSD17B12 or HSD17B11 or HSD17B8. Closed in the default model.
- estradiol-17beta + UDP-glucuronate → estradiol-17beta 3-glucuronide + UDP in the endoplasmic reticulum. MAR07648 (EC 2.4.1.17), encoded by UGT2B10 or UGT2A3 or UGT2B28 or UGT3A1 or UGT2B4 or UGT1A6 or UGT3A2 or UGT2B7 or UGT2A1 or UGT2B15 or UGT2B17 or UGT2B11 or UGT1A5 or UGT1A9 or UGT1A1 or UGT1A8 or UGT1A10 or UGT1A3 or UGT1A7 or UGT1A4.
- estradiol-17beta + H+ + NADPH + O2 → estriol + H2O + NADP+ in the endoplasmic reticulum. ESTRr, no gene assigned. Closed in the default model.
- estriol + UDP-glucuronate → 16-glucuronide-estriol + UDP in the endoplasmic reticulum. MAR07984 (EC 2.4.1.17), encoded by UGT2B28 or UGT2B4 or UGT1A1 or UGT1A8 or UGT1A10.
- estrone [endoplasmic reticulum] + H+ [cytosol] + NADPH [endoplasmic reticulum] → estradiol-17beta [endoplasmic reticulum] + NADP+ [endoplasmic reticulum]. MAR02041 (EC 1.1.1.62, 1.1.1.64), encoded by HSD17B6 or HSD17B2 or HSD17B1 or HSD17B7 or HSD17B12 or HSD17B11 or HSD17B8. PMID 19027824. Closed in the default model.
- estrone + H+ + NADPH → estradiol-17beta + NADP+ in the endoplasmic reticulum. Testicular 17-Beta-Hydroxysteroid Dehydrogenase (EC 1.1.1.62), encoded by HSD17B7. PMID 12732193.
- 4-androstene-3,17-dione + H+ + NADH → NAD+ + testosterone in the endoplasmic reticulum. MAR07955 (EC 1.1.1.239), encoded by HSD17B6 or HSD17B2 or HSD17B8.
- NADPH + 2 O2 + testosterone → estradiol-17beta + formate + 2 H2O + NADP+ in the endoplasmic reticulum. MAR07941, encoded by CYP3A43 or CYP2D6 or CYP3A5 or CYP2C18 or CYP2E1 or CYP2J2 or CYP19A1 or CYP1B1 or CYP2C9 or CYP2C8 or CYP1A1 or CYP1A2 or CYP4B1 or CYP2U1 or CYP3A4 or CYP3A7 or CYP2S1 or CYP4F11 or CYP4Z1 or CYP4F12 or CYP4X1 or CYP4F8 or CYP2B6 or CYP2F1 or CYP2A13 or CYP2A7 or CYP2A6 or CYP3A7-CYP3A51P. Closed in the default model.
- H+ + NADPH + O2 + testosterone → 19-hydroxytestosterone + H2O + NADP+ in the endoplasmic reticulum. MAR07957 (EC 1.14.14.1), encoded by CYP3A43 or CYP2D6 or CYP3A5 or CYP2C18 or CYP2E1 or CYP2J2 or CYP19A1 or CYP1B1 or CYP2C9 or CYP2C8 or CYP1A1 or CYP1A2 or CYP4B1 or CYP2U1 or CYP3A4 or CYP3A7 or CYP2C19 or CYP2S1 or CYP4F11 or CYP4Z1 or CYP4F12 or CYP4X1 or CYP4F8 or CYP2B6 or CYP2F1 or CYP2A13 or CYP2A7 or CYP2A6 or CYP3A7-CYP3A51P. Closed in the default model.
- H+ + NADPH + O2 + testosterone → 6beta-hydroxytestosterone + H2O + NADP+ in the endoplasmic reticulum. MAR07958 (EC 1.14.14.1), encoded by CYP3A7 or CYP3A7-CYP3A51P. Closed in the default model.
- testosterone + UDP-glucuronate → testosterone glucuronide + UDP in the endoplasmic reticulum. MAR07959 (EC 2.4.1.17), encoded by UGT2B28 or UGT2B7 or UGT2B17 or UGT1A1 or UGT1A8 or UGT1A10.
- 17alpha-hydroxypregnenolone + NAD+ → 17alpha-hydroxyprogesterone + H+ + NADH in the endoplasmic reticulum. MAR07939 (EC 5.3.3.1), encoded by HSD3B1 or HSD3B2. Closed in the default model.
- 17alpha-hydroxyprogesterone + H+ + NADPH + O2 → 11-deoxycortisol + H2O + NADP+ in the endoplasmic reticulum. MAR07928 (EC 1.14.99.10), encoded by CYP21A2.
- 17alpha-hydroxyprogesterone + H+ + NADPH + 0.5 O2 → 4-androstene-3,17-dione + acetaldehyde + H2O + NADP+ in the endoplasmic reticulum. MAR07938 (EC 1.14.99.9), encoded by CYP17A1. Closed in the default model.
- cortisone + H+ + NADPH → cortisol + NADP+ in the endoplasmic reticulum. MAR07942 (EC 1.1.1.146), encoded by HSD11B1. Closed in the default model.
- cortisol + H+ + NADPH → 11beta-hydroxyandrost-4-ene-3,17-dione + acetaldehyde + H2O + NADP+ in the endoplasmic reticulum. RE2768R (EC 2.3.1.65), encoded by CYP17A1. PMID 10049998.
- cortisone + H+ + NADH → cortisol + NAD+ in the endoplasmic reticulum. MAR07943 (EC 1.1.1.-), encoded by HSD11B2. Closed in the default model.
- estrone 3-sulfate + H2O → estrone + H+ + sulfate in the endoplasmic reticulum. MAR07945 (EC 3.1.6.2), encoded by STS. Closed in the default model.
- H2O + pregnenolone sulfate → H+ + pregnenolone + sulfate in the endoplasmic reticulum. MAR07948 (EC 3.1.6.2), encoded by STS. Closed in the default model.
- NAD+ + pregnenolone → H+ + NADH + progesterone in the endoplasmic reticulum. MAR07931 (EC 5.3.3.1), encoded by HSD3B1 or HSD3B2. Closed in the default model.
- H+ + NADPH + O2 + progesterone → 11-deoxycorticosterone + H2O + NADP+ in the endoplasmic reticulum. MAR07932 (EC 1.14.99.10), encoded by CYP21A2. Closed in the default model.
- H+ + NADPH + O2 + progesterone → 17alpha-hydroxyprogesterone + H2O + NADP+ in the endoplasmic reticulum. MAR07937 (EC 1.14.99.9), encoded by CYP17A1. Closed in the default model.
- cholesterol-sulfate + H2O → cholesterol + H+ + sulfate in the endoplasmic reticulum. MAR07950 (EC 3.1.6.2), encoded by STS. Closed in the default model.
- dehydroepiandrosterone sulfate + H2O → dehydroepiandrosterone + H+ + sulfate in the endoplasmic reticulum. MAR07952 (EC 3.1.6.2), encoded by STS. Closed in the default model.
- androsterone + UDP-glucuronate → androsterone-glucuronide + UDP in the endoplasmic reticulum. MAR07965 (EC 2.4.1.17), encoded by UGT2B28 or UGT2B7 or UGT2B17 or UGT1A1 or UGT1A8 or UGT1A10.
- androsterone + H+ + NADPH + 1.5 O2 → 16alpha-hydroxydehydroepiandrosterone + 2 H2O + NADP+ in the endoplasmic reticulum. MAR07970 (EC 1.1.1.270), encoded by HSD17B7.
- 16alpha-hydroxydehydroepiandrosterone + H+ + NADH → 5alpha-androstane-3,17-dione + H2O + NAD+ in the endoplasmic reticulum. MAR07971 (EC 5.3.3.1), encoded by HSD3B1 or HSD3B2.
- 16alpha-hydroxydehydroepiandrosterone + H+ + NADPH → 5alpha-androstane-3,17-dione + H2O + NADP+ in the endoplasmic reticulum. MAR07972 (EC 5.3.3.1), encoded by HSD3B1 or HSD3B2. Closed in the default model.
- 17alpha-hydroxypregnenolone + NAD+ → 17alpha-hydroxyprogesterone + H+ + NADH in the cytosol. MAR07973 (EC 5.3.3.1), encoded by HSD3B1 or HSD3B2.
- 17alpha-hydroxyprogesterone + H+ + NADPH + O2 → 21-deoxycortisol + H2O + NADP+ in the cytosol. MAR01989 (EC 1.14.15.4), encoded by CYP11B1 or CYP11B2. Closed in the default model.
- 5-alpha-dihydrotestosterone + PAPS → 5alpha-dihydrotestosterone-sulfate + H+ + PAP in the cytosol. MAR07974 (EC 2.8.2.14), encoded by SULT2A1. Closed in the default model.
- PAPS + testosterone → H+ + PAP + testosterone sulfate in the cytosol. MAR07978 (EC 2.8.2.14), encoded by SULT2A1. Closed in the default model.
- etiocholanolone + UDP-glucuronate → etiocholan-3alpha-ol-17-one 3-glucuronide + UDP in the endoplasmic reticulum. MAR07980 (EC 2.4.1.17), encoded by UGT1A1 or UGT1A8 or UGT1A10.
- 5-alpha-dihydrotestosterone + UDP-glucuronate → 5alpha-dihydrotestosterone-glucuronide + UDP in the endoplasmic reticulum. MAR07987 (EC 2.4.1.17), encoded by UGT2B28 or UGT2B4 or UGT1A1 or UGT1A8 or UGT1A10.
- bilirubin + UDP-glucuronate ⇌ bilirubin-monoglucuronoside + UDP in the endoplasmic reticulum. UDP-Glucuronosyltransferase 1-10 Precursor, Microsomal (EC 2.4.1.17), encoded by UGT1A8. PMID 7945246.
- 4-androstene-3,17-dione + H+ + NADPH + O2 → H2O + NADP+ + 19-Hydroxyandrost-4-Ene-3,17-Dione in the cytosol. Hydroxylation of Androst-4-Ene-3, 17-Dione (EC 1.14.14.1), encoded by CYP2D6. PMID 21962087. Closed in the default model.
- 16alpha-hydroxyestrone + H+ + NADH → estriol + NAD+ in the endoplasmic reticulum. ESTR2r (EC 6.2.1.2), no gene assigned. Closed in the default model.

Genes: ACAA1, EHHADH, HSD17B4, HSD17B10, HADHA, HADH, STS, STARD7, STARD8, STARD13, STAR, STARD9, STARD4, STARD5, STARD6, STARD10, COQ6, CYP2E1, CYP4V2, CYP11A1, CYP21A2, HSD3B1, HSD3B2, CYP11B1, CYP11B2, CYP17A1, SRD5A3, SRD5A1, SRD5A2, AKR1C2, AKR1C1, AKR1C3, AKR1C4, UGT2B10, UGT2A3, UGT2B28, UGT3A1, UGT2B4, UGT1A6, UGT3A2, UGT2B7, UGT2A1, UGT2B15, UGT2B17, UGT2B11, UGT1A5, UGT1A9, UGT1A1, UGT1A8, UGT1A10, UGT1A3, UGT1A7, UGT1A4, TPO, CYP3A43, CYP2D6, CYP3A5, CYP2C18, CYP2J2, CYP19A1, CYP1B1, CYP2C9, CYP2C8, CYP1A1, CYP1A2, CYP4B1, CYP2U1, CYP3A4, CYP3A7, CYP2S1, CYP4F11, CYP4Z1, CYP4F12, CYP4X1, CYP4F8, CYP2B6, CYP2F1, CYP2A13, CYP2A7, CYP2A6, CYP3A7-CYP3A51P, HSD11B1, HSD11B2, HSD17B6, HSD17B2, HSD17B8, CYP2C19, HSD17B1, HSD17B7, HSD17B12, HSD17B11, SULT2A1

Subsystem: Steroid metabolism